soybeangeorge (diCenzo-Lab/011_2023_Soybean_FBA): C4 photosynthetic carbon assimilation cycle, NADP-ME type
Organism: an organism or community that the file does not name
3 reactions and 5 genes.
The model file names no subsystems; reactions are grouped by the subsystem or pathway that their identifiers have in BiGG, VMH, KEGG or MetaCyc, so a group may be only a fragment of its pathway.

1. ATP:pyruvate,orthophosphate phosphotransferase (R_PYRUVATEORTHOPHOSPHATE-DIKINASE-RXN_c)
   pyruvate + phosphate + ATP => H+ + diphosphate + phosphoenolpyruvate + AMP  (cytosol)
   Genes: GN7V-40995 or GN7V-48382 or GN7V-49935

2. ATP:pyruvate,orthophosphate phosphotransferase (R_PYRUVATEORTHOPHOSPHATE-DIKINASE-RXN_p)
   phosphate + ATP + PYRUVATE p => H+ + AMP p + phosphoenolpyruvate + diphosphate  (plastid)
   Genes: GN7V-40995 or GN7V-48382 or GN7V-49935

3. (S)-Malate:NADP+ oxidoreductase (R_MALATE-DEHYDROGENASE-NADP+-RXN_p)
   NADPH p + H+ + OXALACETIC ACID p => NADP p + (S)-malate  (plastid)
   Genes: GN7V-50194 or GN7V-55474

Genes: GN7V-50194, GN7V-55474, GN7V-40995, GN7V-48382, GN7V-49935